Tryptophan metabolism in Acinetobacter baumannii BZICU 2
Subsystem of AGORA2 Acinetobacter baumannii BZICU 2, a genome-scale metabolic model of Acinetobacter baumannii BZICU 2, version 2.01. It holds 11 reactions and 19 genes.

1. Acetyl Coenzyme A C-Acetyltransferase, EC 2.3.1.9
   2 Acetyl-CoA ⇌ Acetoacetyl-CoA + CoA  (cytosol)
   Genes: (B312_RS0110045 or B312_RS0100460 or B312_RS0101375 or B312_RS0104170 or B312_RS0100505) or (B312_RS0111950 or B312_RS0104170 or B312_RS0100505 or B312_RS0110045 or B312_RS0100460 or B312_RS0101375)

2. anthranilate synthase, EC 4.1.3.27
   chorismate + L-glutamine → anthranilate + L-glutamate + H+ + Pyruvate  (cytosol)
   Genes: 1210907.3.2649_1.peg or 1210907.3.577_2.peg

3. anthranilate phosphoribosyltransferase, EC 2.4.2.18
   anthranilate + 5-Phospho-alpha-D-ribose 1-diphosphate → Diphosphate + N-(5-Phospho-D-ribosyl)anthranilate  (cytosol)
   Genes: 1210907.3.580_5.peg

4. phosphoribosylanthranilate isomerase, EC 5.3.1.24
   N-(5-Phospho-D-ribosyl)anthranilate ⇌ 1-(2-Carboxyphenylamino)-1-deoxy-D-ribulose 5-phosphate  (cytosol)
   Genes: 1210907.3.70_6.peg

5. indole-3-glycerol-phosphate synthase, EC 4.1.1.48
   1-(2-Carboxyphenylamino)-1-deoxy-D-ribulose 5-phosphate + H+ → C-(3-Indolyl)-glycerol 3-phosphate + CO2 + H2O  (cytosol)
   Genes: 1210907.3.581_9.peg

6. tryptophan synthase (indoleglycerol phosphate), EC 4.2.1.20
   C-(3-Indolyl)-glycerol 3-phosphate + L-serine → Glyceraldehyde 3-phosphate + H2O + L-tryptophan  (cytosol)
   Genes: 1210907.3.71_11.peg or 1210907.3.77_10.peg

7. (1S,2R)-1-C-(indol-3-yl)glycerol 3-phosphate, EC 4.2.1.20
   C-(3-Indolyl)-glycerol 3-phosphate ⇌ Glyceraldehyde 3-phosphate + Indole  (cytosol)
   Genes: B312_RS0100355 and B312_RS0100380

8. tryptophan synthase (indole), EC 4.2.1.122, 4.2.1.20
   Indole + L-serine → H2O + L-tryptophan  (cytosol)
   Genes: B312_RS0100355 and B312_RS0100380

9. anthranilate synthase 2, EC 4.1.3.27
   chorismate + Ammonium → anthranilate + H2O + H+ + Pyruvate  (cytosol)
   Genes: B312_RS0102890 and B312_RS0113725

10. N-Formyl-L-Kynurenine Amidohydrolase, EC 3.5.1.9
   N-formyl-L-kynurenine + H2O → L-kynurenine + Formate + H+  (cytosol)
   Genes: B312_RS0100955

11. 3-Hydroxy-L-Kynurenine Hydrolase, EC 3.7.1.3
   H2O + 3-hydroxy-L-kynurenine → 3-hydroxyanthranilate + L-alanine  (cytosol)
   Genes: B312_RS0100965